Cardiolipin Biosynthesis CL(8:0/15:0/i-21:0/a-25:0) (SMP0678488)

Organism: Rattus norvegicus
Category: Metabolite Pathway / Metabolic
Propagated by homology from SMP0231958

Description:
Cardiolipin (CL) is an important component of the inner mitochondrial membrane where it constitutes about 20% of the total lipid composition. It is essential for the optimal function of numerous enzymes that are involved in mitochondrial energy metabolism (Wikipedia). Cardiolipin biosynthesis occurs mainly in the mitochondria, but there also exists an alternative synthesis route for CDP-diacylglycerol that takes place in the endoplasmic reticulum. This second route may supplement this pathway. All membrane-localized enzymes are coloured dark green in the image. First, dihydroxyacetone phosphate (or glycerone phosphate) from glycolysis is used by the cytosolic enzyme glycerol-3-phosphate dehydrogenase [NAD(+)] to synthesize sn-glycerol 3-phosphate. Second, the mitochondrial outer membrane enzyme glycerol-3-phosphate acyltransferase esterifies an acyl-group to the sn-1 position of sn-glycerol 3-phosphate to form 1-acyl-sn-glycerol 3-phosphate (lysophosphatidic acid or LPA). Third, the enzyme 1-acyl-sn-glycerol-3-phosphate acyltransferase converts LPA into phosphatidic acid (PA or 1,2-diacyl-sn-glycerol 3-phosphate) by esterifying an acyl-group to the sn-2 position of the glycerol backbone. PA is then transferred to the inner mitochondrial membrane to continue cardiolipin synthesis. Fourth, magnesium-dependent phosphatidate cytidylyltransferase catalyzes the conversion of PA into CDP-diacylglycerol. Fifth, CDP-diacylglycerol--glycerol-3-phosphate 3-phosphatidyltransferase synthesizes phosphatidylglycerophosphate (PGP). Sixth, phosphatidylglycerophosphatase and protein-tyrosine phosphatase dephosphorylates PGP to form phosphatidylglycerol (PG). Last, cardiolipin synthase catalyzes the synthesis of cardiolipin by transferring a phosphatidyl group from a second CDP-diacylglycerol to PG. It requires a divalent metal cation cofactor.

References:
PMID 15057822, PMID 22673903, PMID 15489334, PMID 15632090